Carbon fixation pathways in prokaryotes - Salmonella enterica subsp. enterica serovar Pullorum
KEGG pathway seep00720
Organism: Salmonella enterica subsp. enterica serovar Pullorum (Prokaryotes > Bacteria > Enterobacteria > Salmonella)
Genes are placed on KEGG's reference pathway by orthology. The organism may not use every step.
Class: Metabolism > Energy metabolism

Carbon fixation is an important pathway for autotrophs living in various environments. Plants and cyanobacteria fix CO2 as organic compounds using solar energy mainly by the reductive pentose phosphate cycle (also called Calvin cycle, Calvin-Benson cycle, or Calvin-Benson-Bassham cycle). There are, at least, five additional carbon fixation pathways known to exist in autotrophic bacteria and archaea, which differ in reducing compounds, energy source, and oxygen sensitivity of enzymes. (i) The reductive citric acid cycle (Arnon-Buchanan cycle) is found in microaerophiles and anaerobes, such as green sulfur bacteria. In one complete turn of this cycle, four molecules of CO2 are fixed by the enzymes that are sensitive to oxygen, resulting in the production of one molecule of oxaloacetate, which is itself an intermediate of the cycle. (ii) The reductive acetyl-CoA pathway (Wood-Ljungdahl pathway) is found in strictly anaerobic bacteria and archaea (Proteobacteria, Planctomycetes, Spirochaetes, and Euryarchaeota), some of which are methane-forming. A bifunctional enzyme, carbon monoxide dehydrogenase/acetyl-CoA synthase, catalyzes the reactions from CO2 to CO and from CO2 to a methyl group, and then to generate acetyl-CoA. (iii) The 3-hydroxypropionate bicycle is found in some green non-sulphur bacteria of the family Chloroflexaceae. In one complete turn of this bicycle, three molecules of bicarbonate are converted into one molecule of pyruvate. In addition, this bicycle provides the secondary benefit of useful intermediates for biosynthesis: acetyl-CoA, glyoxylate, and succinyl-CoA. (iv) The hydroxypropionate-hydroxybutyrate cycle is found in aerobic Crenarchaeota, Acidianus, Metallosphaera, and Sulfolobales. Some of the intermediates and the carboxylation reactions are the same as in the 3-hydroxypropionate bicycle. One complete turn of this cycle generates two molecules of acetyl-CoA, one of which is reutilized in the the cycle and the other is removed for cell material biosynthesis. (v) The dicarboxylate-hydroxybutyrate cycle was named after its intermediates: succinate (a kind of dicarboxylate) and hydroxybutyrate. This cycle has been found only in Ignicoccus hospitals, a strictly anaerobic hyperthermophilic archaea. Recent genome study suggests that this cycle may exist in Desulfurococcales (to which Ignicoccus belongs) and Thermoproteales (a taxon close to the origin of archaea). The first half of the cycle, from acetyl-CoA to succinate-CoA, corresponds to the reductive citric acid cycle and the latter half of the cycle, from succinate-CoA to two molecules of acetyl-CoA, corresponds to the hydroxypropionate-hydroxybutyrate cycle.

Phosphate acetyltransferase-acetate kinase pathway, acetyl-CoA => acetate (module M00579, complete in this genome)
(1) Acetyl-CoA <=> Acetyl phosphate. Acetyl-CoA + Orthophosphate <=> CoA + Acetyl phosphate (R00230, EC 2.3.1.8). Catalysed by phosphate acetyltransferase: I137_02535.
(2) Acetyl phosphate <=> Acetate. ATP + Acetate <=> ADP + Acetyl phosphate (R00315, EC 2.7.2.1). Catalysed by acetate kinase: I137_02540.

Reductive citrate cycle (Arnon-Buchanan cycle) (module M00173, partly present)
(1) Acetyl-CoA => Pyruvate. Reaction R01196 or R10866. No gene is listed for this step.
(2) Pyruvate => Phosphoenolpyruvate. Reaction R00199 or R00206. No gene is listed for this step.
(3) Phosphoenolpyruvate => Oxaloacetate. Orthophosphate + Oxaloacetate <=> H2O + Phosphoenolpyruvate + CO2 (R00345, EC 4.1.1.31). Catalysed by phosphoenolpyruvate carboxylase: I137_17005.
(4) Oxaloacetate => (S)-Malate. (S)-Malate + NAD+ <=> Oxaloacetate + NADH + H+ (R00342, EC 1.1.1.37). Catalysed by malate dehydrogenase: I137_16085.
(5) (S)-Malate <=> Fumarate. (S)-Malate <=> Fumarate + H2O (R01082, EC 4.2.1.2). Catalysed by fumarate hydratase D: I137_05545; fumarate hydratase, class I: I137_20555; fumarate hydratase subunit alpha: I137_10065; fumarate hydratase subunit beta: I137_10070; fumarate hydratase, class II: fumC (I137_05945).
(6) Fumarate <=> Succinate. Quinone + Succinate <=> Hydroquinone + Fumarate (R02164, EC 1.3.5.1). Catalysed by succinate dehydrogenase iron-sulfur subunit: sdhB (I137_10180); succinate dehydrogenase cytochrome b subunit: I137_10195; succinate dehydrogenase membrane anchor subunit: sdhD (I137_10190); succinate dehydrogenase flavoprotein subunit: I137_20745; succinate dehydrogenase iron-sulfur subunit: I137_20740; succinate dehydrogenase subunit C: I137_20735; succinate dehydrogenase subunit D: I137_20730.
(7) Succinate => Succinyl-CoA. ATP + Succinate + CoA <=> ADP + Orthophosphate + Succinyl-CoA (R00405, EC 6.2.1.5). Catalysed by succinyl-CoA synthetase alpha subunit: I137_10160; succinyl-CoA synthetase beta subunit: sucC (I137_10165).
(8) Succinyl-CoA => 2-Oxoglutarate. Reaction R01197. No gene is listed for this step.
(9) 2-Oxoglutarate => Isocitrate. Isocitrate + NADP+ <=> 2-Oxoglutarate + CO2 + NADPH + H+ (R00267, EC 1.1.1.42). Catalysed by isocitrate dehydrogenase: I137_04780.
(10) Isocitrate => cis-Aconitate. Isocitrate <=> cis-Aconitate + H2O (R01900, EC 4.2.1.3). Catalysed by aconitate hydratase A / 2-methylisocitrate dehydratase: I137_06875.
(11) cis-Aconitate => Citrate. Citrate <=> cis-Aconitate + H2O (R01325, EC 4.2.1.3). Catalysed by aconitate hydratase A / 2-methylisocitrate dehydratase: I137_06875.
(12) Citrate => (3S)-Citryl-CoA. Reaction R01322. No gene is listed for this step.
(13) (3S)-Citryl-CoA => Oxaloacetate + Acetyl-CoA. Reaction R00354. No gene is listed for this step.

Further reactions
* Acetyl-CoA => Malonyl-CoA. ATP + Acetyl-CoA + HCO3- <=> ADP + Orthophosphate + Malonyl-CoA (R00742, EC 6.4.1.2). Catalysed by acetyl-CoA carboxylase, biotin carboxylase subunit: I137_16190; acetyl-CoA carboxylase carboxyl transferase subunit alpha: I137_01125; acetyl-CoA carboxylase carboxyl transferase subunit beta: I137_02385.
* 3-Methylfumaryl-CoA => (3S)-Citramalyl-CoA. 3-Methylfumaryl-CoA + H2O <=> (3S)-Citramalyl-CoA (R09282, EC 4.2.1.153). Catalysed by 3-methylfumaryl-CoA hydratase: I137_09615.
* Acetoacetyl-CoA => Acetyl-CoA. 2 Acetyl-CoA <=> CoA + Acetoacetyl-CoA (R00238, EC 2.3.1.9). Catalysed by acetyl-CoA C-acetyltransferase: I137_14390.
* CO2 => Formate. CO2 + Hydrogen <=> Formate (R12754, EC 1.17.98.5). Catalysed by formate dehydrogenase (hydrogenase) / hydrogen-dependent carbon dioxide reductase: I137_20475, I137_20480.
* 10-Formyltetrahydrofolate => 5,10-Methenyltetrahydrofolate. 5,10-Methenyltetrahydrofolate + H2O <=> 10-Formyltetrahydrofolate + H+ (R01655, EC 3.5.4.9). Catalysed by methylenetetrahydrofolate dehydrogenase (NADP+) / methenyltetrahydrofolate cyclohydrolase: I137_11015.
* 5,10-Methenyltetrahydrofolate => 5,10-Methylenetetrahydrofolate. 5,10-Methylenetetrahydrofolate + NADP+ <=> 5,10-Methenyltetrahydrofolate + NADPH (R01220, EC 1.5.1.5). Catalysed by methylenetetrahydrofolate dehydrogenase (NADP+) / methenyltetrahydrofolate cyclohydrolase: I137_11015.
* 5,10-Methylenetetrahydrofolate => 5-Methyltetrahydrofolate. 5-Methyltetrahydrofolate + NAD+ <=> 5,10-Methylenetetrahydrofolate + NADH + H+ (R07168, EC 1.5.1.54). Catalysed by methylenetetrahydrofolate reductase (NADH): metF (I137_17065).
* Acetate => Acetyl-CoA. ATP + Acetate + CoA <=> AMP + Diphosphate + Acetyl-CoA (R00235, EC 6.2.1.1). Catalysed by acetyl-CoA synthetase: I137_20430.

Modules complete in this genome
* Phosphate acetyltransferase-acetate kinase pathway, acetyl-CoA => acetate (M00579)
